Ax_model_Jan_17_2025 (sDiegoMart/coralme): Transport via diffusion (extracellular to periplasm)
Organism: Achromobacter
3 reactions.

1. gg4abut transport via diffusion (gg4abuttex)
   Gamma-glutamyl-gamma aminobutyric acid [extracellular space] <-> Gamma-glutamyl-gamma aminobutyric acid [periplasm]

2. acglu transport via diffusion (acglutex)
   N-Acetyl-L-glutamate [extracellular space] <-> N-Acetyl-L-glutamate [periplasm]

3. glu__D transport via diffusion (glu__Dtex)
   D-Glutamate [extracellular space] <-> D-Glutamate [periplasm]